A KEGG organism pathway
Organism: Dactylosporangium roseum (Prokaryotes > Bacteria > Actinomycetota > Dactylosporangium)
The steps and any description are KEGG's general ones. This genome's genes are matched to them by orthology.
Only part of this genome's gene assignments is listed here.

Reaction sequence 1 (genes listed for only part of it)
Step 1: L-Glutamate => L-Glutamyl-tRNA(Glu). Reaction R05578.
Step 2: L-Glutamyl-tRNA(Glu) => (S)-4-Amino-5-oxopentanoate. Reaction R04109.
Step 3: (S)-4-Amino-5-oxopentanoate => 5-Aminolevulinate. Reaction R02272.
Step 4: 5-Aminolevulinate => Porphobilinogen. 2 5-Aminolevulinate <=> Porphobilinogen + 2 H2O (R00036, EC 4.2.1.24). Catalysed by porphobilinogen synthase: hemB (Drose_03265).
Step 5: Porphobilinogen => Hydroxymethylbilane. 4 Porphobilinogen + H2O <=> Hydroxymethylbilane + 4 Ammonia (R00084, EC 2.5.1.61). Catalysed by hydroxymethylbilane synthase: hemC (Drose_03255).
Step 6: Hydroxymethylbilane => Uroporphyrinogen III. Hydroxymethylbilane <=> Uroporphyrinogen III + H2O (R03165, EC 4.2.1.75). Catalysed by uroporphyrinogen III methyltransferase / synthase: Drose_03260.
Step 7: Uroporphyrinogen III => Coproporphyrinogen III. Uroporphyrinogen III <=> Coproporphyrinogen III + 4 CO2 (R03197, EC 4.1.1.37). Catalysed by uroporphyrinogen decarboxylase: hemE (Drose_08995).
Step 8: Coproporphyrinogen III => Protoporphyrinogen IX. Reaction R03220 or R06895.
Step 9: Protoporphyrinogen IX => Protoporphyrin. Protoporphyrinogen IX + 3 Oxygen <=> Protoporphyrin + 3 Hydrogen peroxide (R03222, EC 1.3.3.4). Catalysed by protoporphyrinogen/coproporphyrinogen III oxidase: hemG (Drose_09010).
Step 10: Protoporphyrin => Heme. Reaction R00310.

Reaction sequence 2
Step 1: Octanoyl-[acp] => [Lipoyl-carrier protein E2]-N6-octanoyl-L-lysine. Octanoyl-[acp] + Lipoyl-carrier protein E2 <=> [Lipoyl-carrier protein E2]-N6-octanoyl-L-lysine + Acyl-carrier protein (R12427, EC 2.3.1.181). Catalysed by lipoyl(octanoyl) transferase: lipB (Drose_30050).
Step 2: [Lipoyl-carrier protein E2]-N6-octanoyl-L-lysine => Enzyme N6-(dihydrolipoyl)lysine. [Lipoyl-carrier protein E2]-N6-octanoyl-L-lysine + [Fe-S] cluster scaffold protein carrying a [4Fe-4S]2+ cluster + 2 S-Adenosyl-L-methionine + 2 Reduced [2Fe-2S] ferredoxin + 8 H+ <=> Enzyme N6-(dihydrolipoyl)lysine + [Fe-S] cluster scaffold protein + 2 Hydrogen sulfide + 4 Fe2+ + 2 L-Methionine + 2 5'-Deoxyadenosine + 2 Oxidized [2Fe-2S] ferredoxin (R12423, EC 2.8.1.8). Catalysed by lipoyl synthase: lipA (Drose_30060).
Step 3: From the substrate of step 1: Octanoyl-[acp] => [Glycine cleavage system H]-N6-octanoyl-L-lysine. Octanoyl-[acp] + Glycine cleavage system H <=> [Glycine cleavage system H]-N6-octanoyl-L-lysine + Acyl-carrier protein (R12428, EC 2.3.1.181). Catalysed by lipoyl(octanoyl) transferase: lipB.
Step 4: [Glycine cleavage system H]-N6-octanoyl-L-lysine => Dihydrolipoylprotein. [Glycine cleavage system H]-N6-octanoyl-L-lysine + [Fe-S] cluster scaffold protein carrying a [4Fe-4S]2+ cluster + 2 S-Adenosyl-L-methionine + 2 Reduced [2Fe-2S] ferredoxin + 8 H+ <=> Dihydrolipoylprotein + [Fe-S] cluster scaffold protein + 2 Hydrogen sulfide + 4 Fe2+ + 2 L-Methionine + 2 5'-Deoxyadenosine + 2 Oxidized [2Fe-2S] ferredoxin (R12424, EC 2.8.1.8). Catalysed by lipoyl synthase: lipA.

Reaction sequence 3 (genes listed for only part of it)
Step 1: IMP => N6-(1,2-Dicarboxyethyl)-AMP. Reaction R01135.
Step 2: N6-(1,2-Dicarboxyethyl)-AMP => AMP. N6-(1,2-Dicarboxyethyl)-AMP <=> Fumarate + AMP (R01083, EC 4.3.2.2). Catalysed by adenylosuccinate lyase: Drose_36835.
Step 3: AMP => ADP. ATP + AMP <=> 2 ADP (R00127, EC 2.7.4.3). Catalysed by adenylate kinase: Drose_19850.
Step 4: ADP => ATP. ATP + NDP <=> ADP + Nucleoside triphosphate (R00331, EC 2.7.4.6). Catalysed by nucleoside-diphosphate kinase: ndk (Drose_06840), ndk (Drose_32185).

Reaction sequence 4 (genes listed for only part of it)
Step 1: Pantothenate => D-4'-Phosphopantothenate. Reaction R03018.
Step 2: D-4'-Phosphopantothenate => (R)-4'-Phosphopantothenoyl-L-cysteine. CTP + D-4'-Phosphopantothenate + L-Cysteine <=> CMP + Diphosphate + (R)-4'-Phosphopantothenoyl-L-cysteine (R04231, EC 6.3.2.5). Catalysed by phosphopantothenoylcysteine decarboxylase / phosphopantothenate---cysteine ligase: coaBC (Drose_27665).
Step 3: (R)-4'-Phosphopantothenoyl-L-cysteine => Pantetheine 4'-phosphate. (R)-4'-Phosphopantothenoyl-L-cysteine <=> Pantetheine 4'-phosphate + CO2 (R03269, EC 4.1.1.36). Catalysed by phosphopantothenoylcysteine decarboxylase / phosphopantothenate---cysteine ligase: coaBC.
Step 4: Pantetheine 4'-phosphate => Dephospho-CoA. ATP + Pantetheine 4'-phosphate <=> Diphosphate + Dephospho-CoA (R03035, EC 2.7.7.3). Catalysed by pantetheine-phosphate adenylyltransferase: coaD (Drose_07910).
Step 5: Dephospho-CoA => CoA. Reaction R00130.

Reaction sequence 5 (genes listed for only part of it)
Step 1: Pimeloyl-[acyl-carrier protein] => 8-Amino-7-oxononanoate. Reaction R10124.
Step 2: New starting compound: Pimeloyl-CoA => 8-Amino-7-oxononanoate. Reaction R03210.
Step 3: 8-Amino-7-oxononanoate => 7,8-Diaminononanoate. S-Adenosyl-L-methionine + 8-Amino-7-oxononanoate <=> S-Adenosyl-4-methylthio-2-oxobutanoate + 7,8-Diaminononanoate (R03231, EC 2.6.1.62). Catalysed by adenosylmethionine---8-amino-7-oxononanoate aminotransferase: Drose_37005.
Step 4: 7,8-Diaminononanoate => Dethiobiotin. ATP + 7,8-Diaminononanoate + CO2 <=> ADP + Orthophosphate + Dethiobiotin (R03182, EC 6.3.3.3). Catalysed by dethiobiotin synthetase: bioD (Drose_29070).
Step 5: Dethiobiotin => Biotin. Dethiobiotin + Sulfur donor + 2 S-Adenosyl-L-methionine + 2 e- + 2 H+ <=> Biotin + 2 L-Methionine + 2 5'-Deoxyadenosine (R01078, EC 2.8.1.6). Catalysed by biotin synthase: bioB (Drose_26230), bioB (Drose_29080).

Reaction sequence 6 (genes listed for only part of it)
Step 1: Uroporphyrinogen III => Precorrin 2. 2 S-Adenosyl-L-methionine + Uroporphyrinogen III <=> 2 S-Adenosyl-L-homocysteine + Precorrin 2 (R03194, EC 2.1.1.107). Catalysed by uroporphyrin-III C-methyltransferase / precorrin-2 dehydrogenase / sirohydrochlorin ferrochelatase: cobA (Drose_31320); uroporphyrinogen III methyltransferase / synthase: Drose_03260.
Step 2: Precorrin 2 => Precorrin 3A. S-Adenosyl-L-methionine + Precorrin 2 <=> S-Adenosyl-L-homocysteine + Precorrin 3A + H+ (R03948, EC 2.1.1.130). Catalysed by precorrin-2 C20-methyltransferase / precorrin-3B C17-methyltransferase: Drose_11640.
Step 3: Precorrin 3A => Precorrin 3B. Reaction R05217.
Step 4: Precorrin 3B => Precorrin 4. S-Adenosyl-L-methionine + Precorrin 3B <=> S-Adenosyl-L-homocysteine + Precorrin 4 (R05180, EC 2.1.1.131). Catalysed by precorrin-2 C20-methyltransferase / precorrin-3B C17-methyltransferase: Drose_11640.
Step 5: Precorrin 4 => Precorrin 5. S-Adenosyl-L-methionine + Precorrin 4 <=> S-Adenosyl-L-homocysteine + Precorrin 5 (R05181, EC 2.1.1.133). Catalysed by precorrin-4/cobalt-precorrin-4 C11-methyltransferase: cobM (Drose_11610).
Step 6: Precorrin 5 => Precorrin 6X. Precorrin 6X + Acetate + S-Adenosyl-L-homocysteine <=> Precorrin 5 + S-Adenosyl-L-methionine + H2O (R05219, EC 2.1.1.152). Catalysed by precorrin-6A synthase: cobF (Drose_31075).
Step 7: Precorrin 6X => Precorrin 6Y. Reaction R05150.
Step 8: Precorrin 6Y => Precorrin 8X. 2 S-Adenosyl-L-methionine + Precorrin 6Y <=> 2 S-Adenosyl-L-homocysteine + Precorrin 8X + CO2 (R05149, EC 2.1.1.132). Catalysed by precorrin-6B C5,15-methyltransferase / cobalt-precorrin-6B C5,C15-methyltransferase: cbiE (Drose_11605).
Step 9: Precorrin 8X => Hydrogenobyrinate. Reaction R05177.
Step 10: Hydrogenobyrinate => Hydrogenobyrinate a,c diamide. Reaction R05224.
Step 11: Hydrogenobyrinate a,c diamide => Cob(II)yrinate a,c diamide. Hydrogenobyrinate a,c diamide + Cobalt ion + ATP + H2O <=> Cob(II)yrinate a,c diamide + Orthophosphate + ADP + H+ (R05227, EC 6.6.1.2). Catalysed by cobaltochelatase CobN: cobN (Drose_11655).

Reaction sequence 7 (genes listed for only part of it)
Step 1: L-Glutamyl-tRNA(Glu) => (S)-4-Amino-5-oxopentanoate. Reaction R04109.
Step 2: (S)-4-Amino-5-oxopentanoate => 5-Aminolevulinate. Reaction R02272.
Step 3: 5-Aminolevulinate => Porphobilinogen. Reaction R00036 (hemB), as in step 4 of reaction sequence 1.
Step 4: Porphobilinogen => Hydroxymethylbilane. Reaction R00084 (hemC), as in step 5 of reaction sequence 1.
Step 5: Hydroxymethylbilane => Uroporphyrinogen III. Reaction R03165 (Drose_03260), as in step 6 of reaction sequence 1.
Step 6: Uroporphyrinogen III => Precorrin 2. Reaction R03194 (cobA, Drose_03260), as in step 1 of reaction sequence 6.
Step 7: Precorrin 2 => Sirohydrochlorin. Precorrin 2 + NAD+ <=> Sirohydrochlorin + NADH + H+ (R03947, EC 1.3.1.76). Catalysed by uroporphyrin-III C-methyltransferase / precorrin-2 dehydrogenase / sirohydrochlorin ferrochelatase: cobA.
Step 8: Sirohydrochlorin => Siroheme. Siroheme + 2 H+ <=> Fe2+ + Sirohydrochlorin (R02864, EC 4.99.1.4). Catalysed by uroporphyrin-III C-methyltransferase / precorrin-2 dehydrogenase / sirohydrochlorin ferrochelatase: cobA.

Reaction sequence 8 (genes listed for only part of it)
Step 1: L-Aspartate => Iminoaspartate. Reaction R00481 or R07410 or R07407.
Step 2: Iminoaspartate => Quinolinate. Quinolinate + 2 H2O + Orthophosphate <=> Iminoaspartate + Glycerone phosphate (R04292, EC 2.5.1.72). Catalysed by quinolinate synthase: nadA (Drose_29975).
Step 3: Quinolinate => Nicotinate D-ribonucleotide. Nicotinate D-ribonucleotide + Diphosphate + CO2 <=> Quinolinate + 5-Phospho-alpha-D-ribose 1-diphosphate (R03348, EC 2.4.2.19). Catalysed by nicotinate-nucleotide pyrophosphorylase (carboxylating): nadC (Drose_01255).
Step 4: Nicotinate D-ribonucleotide => Deamino-NAD+. ATP + Nicotinate D-ribonucleotide <=> Diphosphate + Deamino-NAD+ (R03005, EC 2.7.7.18). Catalysed by nicotinate-nucleotide adenylyltransferase: nadD (Drose_32090).
Step 5: Deamino-NAD+ => NAD+. Reaction R00189 or R00257.

Reaction sequence 9 (genes listed for only part of it)
Step 1: L-Valine <=> 3-Methyl-2-oxobutanoic acid. L-Valine + 2-Oxoglutarate <=> 3-Methyl-2-oxobutanoic acid + L-Glutamate (R01214, EC 2.6.1.42). Catalysed by branched-chain amino acid aminotransferase: Drose_07695, Drose_35315.
Step 2: 3-Methyl-2-oxobutanoic acid => 2-Dehydropantoate. 5,10-Methylenetetrahydrofolate + 3-Methyl-2-oxobutanoic acid + H2O <=> Tetrahydrofolate + 2-Dehydropantoate (R01226, EC 2.1.2.11). Catalysed by 3-methyl-2-oxobutanoate hydroxymethyltransferase: panB (Drose_30100).
Step 3: 2-Dehydropantoate => (R)-Pantoate. Reaction R02472.
Step 4: New starting compound: L-Aspartate => beta-Alanine. Reaction R00489.
Step 5: (R)-Pantoate + beta-Alanine => Pantothenate. ATP + (R)-Pantoate + beta-Alanine <=> AMP + Diphosphate + Pantothenate (R02473, EC 6.3.2.1). Catalysed by pantoate--beta-alanine ligase: panC (Drose_01220).

Reaction sequence 10 (genes listed for only part of it)
Step 1: Glycine + NAD+ => ADP-5-ethyl-4-methylthiazole-2-carboxylate. Reaction R12026.
Step 2: ADP-5-ethyl-4-methylthiazole-2-carboxylate => 2-(2-Carboxy-4-methylthiazol-5-yl)ethyl phosphate. Reaction R10711.
Step 3: New starting compound: Aminoimidazole ribotide => 4-Amino-2-methyl-5-(phosphooxymethyl)pyrimidine. Aminoimidazole ribotide + S-Adenosyl-L-methionine <=> 4-Amino-2-methyl-5-(phosphooxymethyl)pyrimidine + 5'-Deoxyadenosine + L-Methionine + Formate + CO (R03472, EC 4.1.99.17). Catalysed by phosphomethylpyrimidine synthase: thiC (Drose_29460).
Step 4: 4-Amino-2-methyl-5-(phosphooxymethyl)pyrimidine => 4-Amino-5-hydroxymethyl-2-methylpyrimidine diphosphate. ATP + 4-Amino-2-methyl-5-(phosphooxymethyl)pyrimidine <=> ADP + 4-Amino-5-hydroxymethyl-2-methylpyrimidine diphosphate (R04509, EC 2.7.4.7). Catalysed by hydroxymethylpyrimidine/phosphomethylpyrimidine kinase: thiD (Drose_29465).
Step 5: 4-Amino-5-hydroxymethyl-2-methylpyrimidine diphosphate + 2-(2-Carboxy-4-methylthiazol-5-yl)ethyl phosphate => Thiamin monophosphate. 4-Amino-5-hydroxymethyl-2-methylpyrimidine diphosphate + 2-(2-Carboxy-4-methylthiazol-5-yl)ethyl phosphate <=> Thiamin monophosphate + Diphosphate + CO2 (R10712, EC 2.5.1.3). Catalysed by thiamine-phosphate pyrophosphorylase: thiE (Drose_29490).
Step 6: Thiamin monophosphate => Thiamin diphosphate. Reaction R00617.

Further reactions
- Cobalt-sirohydrochlorin => Cobalt-factor III. Cobalt-sirohydrochlorin + S-Adenosyl-L-methionine <=> Cobalt-factor III + S-Adenosyl-L-homocysteine (R05808, EC 2.1.1.151). Catalysed by precorrin-2 C20-methyltransferase / precorrin-3B C17-methyltransferase: Drose_11640.
- Cobalt-precorrin 4 => Cobalt-precorrin 5A. Cobalt-precorrin 4 + S-Adenosyl-L-methionine <=> Cobalt-precorrin 5A + S-Adenosyl-L-homocysteine (R05810, EC 2.1.1.271). Catalysed by precorrin-4/cobalt-precorrin-4 C11-methyltransferase: cobM.
- Cobalt-dihydro-precorrin 6 => Cobalt-precorrin 7. Cobalt-dihydro-precorrin 6 + S-Adenosyl-L-methionine <=> Cobalt-precorrin 7 + S-Adenosyl-L-homocysteine + CO2 (R07774, EC 2.1.1.196). Catalysed by precorrin-6B C5,15-methyltransferase / cobalt-precorrin-6B C5,C15-methyltransferase: cbiE.
- Cobalt-precorrin 7 => Cobalt-precorrin 8. Cobalt-precorrin 7 + S-Adenosyl-L-methionine <=> Cobalt-precorrin 8 + S-Adenosyl-L-homocysteine (R07775, EC 2.1.1.289). Catalysed by precorrin-6B C5,15-methyltransferase / cobalt-precorrin-6B C5,C15-methyltransferase: cbiE.
- (1R,6R)-6-Hydroxy-2-succinylcyclohexa-2,4-diene-1-carboxylate => 2-Succinylbenzoate. 2-Succinylbenzoate + H2O <=> (1R,6R)-6-Hydroxy-2-succinylcyclohexa-2,4-diene-1-carboxylate (R04031, EC 4.2.1.113). Catalysed by o-succinylbenzoate synthase: menC (Drose_27445).
- Malonyl-[acp] methyl ester => 3-Ketoglutaryl-[acp] methyl ester. Malonyl-[acp] methyl ester + Malonyl-[acyl-carrier protein] <=> 3-Ketoglutaryl-[acp] methyl ester + CO2 + Acyl-carrier protein (R10115, EC 2.3.1.179). Catalysed by 3-oxoacyl-[acyl-carrier-protein] synthase II: Drose_19515, Drose_26695, fabF (Drose_30435).
- 3-Ketoglutaryl-[acp] methyl ester => 3-Hydroxyglutaryl-[acp] methyl ester. 3-Ketoglutaryl-[acp] methyl ester + NADPH + H+ <=> 3-Hydroxyglutaryl-[acp] methyl ester + NADP+ (R10116, EC 1.1.1.100). Catalysed by 3-oxoacyl-[acyl-carrier protein] reductase: Drose_03475, fabG (Drose_05165), Drose_09705, fabG (Drose_09910), Drose_12975, fabG (Drose_26840), Drose_31225, Drose_36850, Drose_36895, fabG (Drose_37525).
- Glutaryl-[acp] methyl ester => 3-Ketopimeloyl-[acp] methyl ester. Glutaryl-[acp] methyl ester + Malonyl-[acyl-carrier protein] <=> 3-Ketopimeloyl-[acp] methyl ester + CO2 + Acyl-carrier protein (R10119, EC 2.3.1.179). Catalysed by 3-oxoacyl-[acyl-carrier-protein] synthase II: Drose_19515, Drose_26695, fabF.
- 3-Ketopimeloyl-[acp] methyl ester => 3-Hydroxypimeloyl-[acp] methyl ester. 3-Ketopimeloyl-[acp] methyl ester + NADPH + H+ <=> 3-Hydroxypimeloyl-[acp] methyl ester + NADP+ (R10120, EC 1.1.1.100). Catalysed by 3-oxoacyl-[acyl-carrier protein] reductase: Drose_03475, fabG, Drose_09705, Drose_12975, Drose_31225, Drose_36850, Drose_36895.
- 2,5-Diamino-6-(5-phospho-D-ribosylamino)pyrimidin-4(3H)-one => 5-Amino-6-(5'-phosphoribosylamino)uracil. 2,5-Diamino-6-(5-phospho-D-ribosylamino)pyrimidin-4(3H)-one + H2O <=> 5-Amino-6-(5'-phosphoribosylamino)uracil + Ammonia (R03459, EC 3.5.4.26). Catalysed by diaminohydroxyphosphoribosylaminopyrimidine deaminase / 5-amino-6-(5-phosphoribosylamino)uracil reductase: ribD (Drose_27620).
- 5-Amino-6-(5'-phosphoribosylamino)uracil => 5-Amino-6-(5'-phospho-D-ribitylamino)uracil. 5-Amino-6-(5'-phospho-D-ribitylamino)uracil + NADP+ <=> 5-Amino-6-(5'-phosphoribosylamino)uracil + NADPH + H+ (R03458, EC 1.1.1.193). Catalysed by diaminohydroxyphosphoribosylaminopyrimidine deaminase / 5-amino-6-(5-phosphoribosylamino)uracil reductase: ribD.
- Riboflavin => FMN. ATP + Riboflavin <=> ADP + FMN (R00549, EC 2.7.1.26). Catalysed by riboflavin kinase / FMN adenylyltransferase: Drose_08380.
- FMN => FAD. ATP + FMN <=> Diphosphate + FAD (R00161, EC 2.7.7.2). Catalysed by riboflavin kinase / FMN adenylyltransferase: Drose_08380.
- Demethylmenaquinol => Menaquinol. Demethylmenaquinol + S-Adenosyl-L-methionine <=> Menaquinol + S-Adenosyl-L-homocysteine (R09736, EC 2.1.1.163). Catalysed by demethylmenaquinone methyltransferase / 2-methoxy-6-polyprenyl-1,4-benzoquinol methylase: Drose_00945.
- 4-Hydroxy-3-polyprenylbenzoate => 2-Polyprenylphenol. 2-Polyprenylphenol + CO2 <=> 4-Hydroxy-3-polyprenylbenzoate (R04985, EC 4.1.1.98). Catalysed by 4-hydroxy-3-polyprenylbenzoate decarboxylase: Drose_00675; flavin prenyltransferase: Drose_00680.
- 2-Methoxy-6-all-trans-polyprenyl-1,4-benzoquinol => 5-Methoxy-2-methyl-3-(all-trans-polyprenyl)benzene-1,4-diol. S-Adenosyl-L-methionine + 2-Methoxy-6-all-trans-polyprenyl-1,4-benzoquinol <=> S-Adenosyl-L-homocysteine + 5-Methoxy-2-methyl-3-(all-trans-polyprenyl)benzene-1,4-diol (R09737, EC 2.1.1.201). Catalysed by demethylmenaquinone methyltransferase / 2-methoxy-6-polyprenyl-1,4-benzoquinol methylase: Drose_00945.
- Cob(II)yrinate a,c diamide => Adenosyl cobyrinate a,c diamide. 2 ATP + 2 Cob(II)yrinate a,c diamide + [Reduced NADPH---hemoprotein reductase] <=> 2 Triphosphate + 2 Adenosyl cobyrinate a,c diamide + [Oxidized NADPH---hemoprotein reductase] (R12184, EC 2.5.1.17). Catalysed by cob(I)alamin adenosyltransferase: cobO (Drose_11595).
- Adenosine-GDP-cobinamide + alpha-Ribazole => Cobamide coenzyme. Cobamide coenzyme + GMP <=> Adenosine-GDP-cobinamide + alpha-Ribazole (R05223, EC 2.7.8.26). Catalysed by adenosylcobinamide-GDP ribazoletransferase: Drose_30015.
- Coproporphyrinogen III => Coproporphyrin III. Coproporphyrinogen III + 3 Oxygen <=> Coproporphyrin III + 3 Hydrogen peroxide (R04178, EC 1.3.3.15). Catalysed by protoporphyrinogen/coproporphyrinogen III oxidase: hemG.
- L-Tryptophan => L-Formylkynurenine. L-Tryptophan + Oxygen <=> L-Formylkynurenine (R00678, EC 1.13.11.11). Catalysed by tryptophan 2,3-dioxygenase: Drose_21625.
- 3-Hydroxy-L-kynurenine => 3-Hydroxyanthranilate. 3-Hydroxy-L-kynurenine + H2O <=> 3-Hydroxyanthranilate + L-Alanine (R02668, EC 3.7.1.3). Catalysed by kynureninase: kynU (Drose_21620).
- Glycine => Iminoglycine. Glycine + Oxygen <=> Iminoglycine + Hydrogen peroxide (R07463, EC 1.4.3.19). Catalysed by glycine oxidase: thiO (Drose_29485).
- D-Fructose 6-phosphate => D-Mannose 6-phosphate. D-Mannose 6-phosphate <=> D-Fructose 6-phosphate (R00772, EC 5.3.1.8). Catalysed by mannose-6-phosphate isomerase: manA (Drose_33065).
- 7,8-Dihydroneopterin => 6-(Hydroxymethyl)-7,8-dihydropterin. 7,8-Dihydroneopterin <=> Glycolaldehyde + 6-(Hydroxymethyl)-7,8-dihydropterin (R03504, EC 4.1.2.25). Catalysed by 7,8-dihydroneopterin aldolase/epimerase/oxygenase: folB (Drose_02670).
- 6-(Hydroxymethyl)-7,8-dihydropterin => Dihydropteroate. 6-(Hydroxymethyl)-7,8-dihydropterin + 4-Aminobenzoate <=> Dihydropteroate + H2O (R03066, EC 2.5.1.15). Catalysed by dihydropteroate synthase: folP (Drose_02665).
- 6-Hydroxymethyl-7,8-dihydropterin diphosphate => Dihydropteroate. 6-Hydroxymethyl-7,8-dihydropterin diphosphate + 4-Aminobenzoate <=> Diphosphate + Dihydropteroate (R03067, EC 2.5.1.15). Catalysed by dihydropteroate synthase: folP.
- D-Glucose 1-phosphate => UDP-glucose. UTP + D-Glucose 1-phosphate <=> Diphosphate + UDP-glucose (R00289, EC 2.7.7.9). Catalysed by UTP--glucose-1-phosphate uridylyltransferase: Drose_03630.
- 2-Oxo-3-hydroxy-4-phosphobutanoate <=> O-Phospho-4-hydroxy-L-threonine. O-Phospho-4-hydroxy-L-threonine + 2-Oxoglutarate <=> 2-Oxo-3-hydroxy-4-phosphobutanoate + L-Glutamate (R05085, EC 2.6.1.52). Catalysed by phosphoserine aminotransferase: Drose_35450.
- Pyridoxine phosphate => Pyridoxal phosphate. Pyridoxine phosphate + Oxygen <=> Hydrogen peroxide + Pyridoxal phosphate (R00278, EC 1.4.3.5). Catalysed by pyridoxamine 5'-phosphate oxidase: pdxH (Drose_35440).
- L-Glutamine => Carbamoyl phosphate. 2 ATP + L-Glutamine + HCO3- + H2O <=> 2 ADP + Orthophosphate + L-Glutamate + Carbamoyl phosphate (R00575, EC 6.3.5.5). Catalysed by carbamoyl-phosphate synthase large subunit: carB (Drose_14720), carB (Drose_27695); carbamoyl-phosphate synthase small subunit: carA (Drose_27700).
- Orotidine 5'-phosphate => UMP. Orotidine 5'-phosphate <=> UMP + CO2 (R00965, EC 4.1.1.23). Catalysed by orotidine-5'-phosphate decarboxylase: pyrF (Drose_27685).
- (2S)-2-Phospholactate => (2S)-Lactyl-2-diphospho-5'-guanosine. (2S)-2-Phospholactate + GTP <=> (2S)-Lactyl-2-diphospho-5'-guanosine + Diphosphate (R09397, EC 2.7.7.68). Catalysed by 2-phospho-L-lactate/phosphoenolpyruvate guanylyltransferase: cofC (Drose_07840).
- (2S)-Lactyl-2-diphospho-5'-guanosine + 7,8-Didemethyl-8-hydroxy-5-deazariboflavin => Coenzyme F420-0. 7,8-Didemethyl-8-hydroxy-5-deazariboflavin + (2S)-Lactyl-2-diphospho-5'-guanosine <=> Coenzyme F420-0 + GMP (R09398, EC 2.7.8.28). Catalysed by LPPG:FO 2-phospho-L-lactate transferase: Drose_33160.
- 3-[(1-Carboxyvinyl)oxy]benzoate => 6-Amino-6-deoxyfutalosine. S-Adenosyl-L-methionine + 3-[(1-Carboxyvinyl)oxy]benzoate + H2O <=> 6-Amino-6-deoxyfutalosine + L-Methionine + HCO3- (R10667, EC 2.5.1.120). Catalysed by aminodeoxyfutalosine synthase: mqnE (Drose_00715).
- Dehypoxanthine futalosine => Cyclic dehypoxanthine futalosine. Dehypoxanthine futalosine + S-Adenosyl-L-methionine <=> Cyclic dehypoxanthine futalosine + 5'-Deoxyadenosine + L-Methionine (R08588, EC 1.21.98.1). Catalysed by cyclic dehypoxanthinyl futalosine synthase: mqnC (Drose_00940).
- (2R)-O-Phospho-3-sulfolactate => (2R)-3-Sulfolactate. (2R)-O-Phospho-3-sulfolactate + H2O <=> (2R)-3-Sulfolactate + Orthophosphate (R05789, EC 3.1.3.71). Catalysed by 2-phosphosulfolactate phosphatase: Drose_36815.
- GTP => (8S)-3',8-Cyclo-7,8-dihydroguanosine 5'-triphosphate. GTP + S-Adenosyl-L-methionine + Reduced acceptor <=> (8S)-3',8-Cyclo-7,8-dihydroguanosine 5'-triphosphate + 5'-Deoxyadenosine + L-Methionine + Acceptor (R09394, EC 4.1.99.22). Catalysed by GTP 3',8-cyclase: moaA (Drose_38070).
- (8S)-3',8-Cyclo-7,8-dihydroguanosine 5'-triphosphate => Precursor Z. (8S)-3',8-Cyclo-7,8-dihydroguanosine 5'-triphosphate + H2O <=> Precursor Z + Diphosphate (R11372, EC 4.6.1.17). Catalysed by cyclic pyranopterin monophosphate synthase: moaC (Drose_38145).
- 3-Aminopropanal => beta-Alanine. 3-Aminopropanal + NAD+ + H2O <=> beta-Alanine + NADH + H+ (R00904, EC 1.2.1.3). Catalysed by aldehyde dehydrogenase (NAD+): Drose_04585, Drose_13855, Drose_25450, Drose_28265.
- 8-Amino-7-(carboxyamino)nonanoate => Dethiobiotin. 8-Amino-7-(carboxyamino)nonanoate + ATP <=> Dethiobiotin + ADP + Orthophosphate (R12934, EC 6.3.3.3). Catalysed by dethiobiotin synthetase: bioD.
- UDP <=> UTP. ATP + UDP <=> ADP + UTP (R00156, EC 2.7.4.6). Catalysed by nucleoside-diphosphate kinase: ndk.
- CTP <=> CDP. ATP + CDP <=> ADP + CTP (R00570, EC 2.7.4.6). Catalysed by nucleoside-diphosphate kinase: ndk.
- Tetrahydrofolate => 5,10-Methylenetetrahydrofolate. 5,10-Methylenetetrahydrofolate + Glycine + H2O <=> Tetrahydrofolate + L-Serine (R00945, EC 2.1.2.1). Catalysed by glycine hydroxymethyltransferase: Drose_07120, Drose_07655, Drose_13430, Drose_24080.
- L-Glutamate => gamma-L-Glutamyl-L-cysteine. ATP + L-Glutamate + L-Cysteine <=> ADP + Orthophosphate + gamma-L-Glutamyl-L-cysteine (R00894, EC 6.3.2.2). Catalysed by glutamate---cysteine ligase: Drose_20410, egtA (Drose_22725).
- D-Ribose 5-phosphate + D-Glyceraldehyde 3-phosphate + L-Glutamine => Pyridoxal phosphate. D-Ribose 5-phosphate + D-Glyceraldehyde 3-phosphate + L-Glutamine <=> Pyridoxal phosphate + L-Glutamate + 3 H2O + Orthophosphate (R10089, EC 4.3.3.6). Catalysed by pyridoxal 5'-phosphate synthase pdxS subunit: pdxS (Drose_27960); pyridoxal 5'-phosphate synthase pdxT subunit: pdxT (Drose_27955).
- 7,8-Dihydroneopterin 3'-triphosphate => 7,8-Dihydroneopterin. 7,8-Dihydroneopterin 3'-triphosphate + 3 H2O <=> 7,8-Dihydroneopterin + 3 Orthophosphate (R04620, EC 3.1.3.1). Catalysed by alkaline phosphatase D: Drose_26375.
- GTP => 7,8-Dihydroneopterin 3'-triphosphate. GTP + H2O <=> 7,8-Dihydroneopterin 3'-triphosphate + Formate (R00424, EC 3.5.4.16). Catalysed by GTP cyclohydrolase IA: folE (Drose_02615), folE (Drose_25580); GTP cyclohydrolase IB: Drose_36075.
- 7,8-Dihydroneopterin 3'-triphosphate => 6-Pyruvoyltetrahydropterin. 7,8-Dihydroneopterin 3'-triphosphate <=> 6-Pyruvoyltetrahydropterin + Triphosphate (R04286, EC 4.2.3.12). Catalysed by 6-pyruvoyltetrahydropterin/6-carboxytetrahydropterin synthase: queD (Drose_36070).
- 4-Methyl-5-(2-phosphooxyethyl)thiazole + 4-Amino-5-hydroxymethyl-2-methylpyrimidine diphosphate => Thiamin monophosphate. 4-Amino-5-hydroxymethyl-2-methylpyrimidine diphosphate + 4-Methyl-5-(2-phosphooxyethyl)thiazole <=> Diphosphate + Thiamin monophosphate (R03223, EC 2.5.1.3). Catalysed by thiamine-phosphate pyrophosphorylase: thiE.
- 4-Amino-5-hydroxymethyl-2-methylpyrimidine => 4-Amino-2-methyl-5-(phosphooxymethyl)pyrimidine. ATP + 4-Amino-5-hydroxymethyl-2-methylpyrimidine <=> ADP + 4-Amino-2-methyl-5-(phosphooxymethyl)pyrimidine (R03471, EC 2.7.1.49). Catalysed by hydroxymethylpyrimidine/phosphomethylpyrimidine kinase: thiD.
- Enzyme N6-(dihydrolipoyl)lysine <=> Enzyme N6-(lipoyl)lysine. Enzyme N6-(dihydrolipoyl)lysine + NAD+ <=> Enzyme N6-(lipoyl)lysine + NADH + H+ (R07618, EC 1.8.1.4). Catalysed by dihydrolipoyl dehydrogenase: lpdA (Drose_29645), lpdA (Drose_30035).
- L-Methionine => S-Adenosyl-L-methionine. Orthophosphate + Diphosphate + S-Adenosyl-L-methionine <=> ATP + L-Methionine + H2O (R00177, EC 2.5.1.6). Catalysed by S-adenosylmethionine synthetase: metK (Drose_27660).
- Cob(I)alamin => Cobamide coenzyme. ATP + Cob(I)alamin <=> Triphosphate + Cobamide coenzyme (R01492, EC 2.5.1.17). Catalysed by cob(I)alamin adenosyltransferase: cobO.
- 3-(4-Hydroxyphenyl)pyruvate => Homogentisate. 3-(4-Hydroxyphenyl)pyruvate + Oxygen <=> Homogentisate + CO2 (R02521, EC 1.13.11.27). Catalysed by 4-hydroxyphenylpyruvate dioxygenase: hppD (Drose_01420).

Other genes on the map
- folK (Drose_02675): 2-amino-4-hydroxy-6-hydroxymethyldihydropteridine diphosphokinase [K00950; EC 2.7.6.3]

The pathway described above: Biosynthesis of cofactors - Dactylosporangium roseum
KEGG pathway dros01240
Class: Pathway map

Modules complete in this genome
- Adenine ribonucleotide biosynthesis, IMP => ADP,ATP (M00049)
- Coenzyme A biosynthesis, pantothenate => CoA (M00120)
- Heme biosynthesis, plants and bacteria, glutamate => heme (M00121)
- Biotin biosynthesis, pimeloyl-ACP/CoA => biotin (M00123)
- Lipoic acid biosynthesis, plants and bacteria, octanoyl-ACP => dihydrolipoyl-E2/H (M00881)
- Pyridoxal phosphate biosynthesis, R5P + glyceraldehyde-3P + glutamine => pyridoxal-P (M00916)
